Reactions with no subsystem in Parasutterella excrementihominis YIT 11859
Subsystem of AGORA 1.03 Parasutterella excrementihominis YIT 11859, a genome-scale metabolic model of Parasutterella excrementihominis YIT 11859. It holds 13 reactions and 24 genes.

1. ATP synthase (four protons for one ATP) (ATPS4)
   ADP [cytosol] + 4 H+ [extracellular space] + phosphate [cytosol] -> ATP [cytosol] + H2O [cytosol] + 3 H+ [cytosol]
   Genes: 762966.3.peg.2502 and 762966.3.peg.2503 and 762966.3.peg.2504 and 762966.3.peg.2505 and 762966.3.peg.2506 and 762966.3.peg.2507 and 762966.3.peg.2508 and 762966.3.peg.2509

2. cytochrome oxidase bd (ubiquinol-8: 2 protons) (CYTBD)
   2 H+ [cytosol] + 0.5 O2 [cytosol] + Ubiquinol-8 [cytosol] -> H2O [cytosol] + 2 H+ [extracellular space] + Ubiquinone-8 [cytosol]
   Genes: 762966.3.peg.2479 and 762966.3.peg.2480

3. formate dehydrogenase (quinone-8: 2 protons) (FDH2), EC 1.2.2.1
   Formate [cytosol] + 3 H+ [cytosol] + Ubiquinone-8 [cytosol] -> CO2 [cytosol] + 2 H+ [extracellular space] + Ubiquinol-8 [cytosol]
   Genes: unknown gene and (g.3277.peg.2013 or g.3277.peg.794 or g.3277.peg.539) and unknown genes and (g.3277.peg.71 or g.3277.peg.394)

4. hydrogenase (ubiquinone-8: 2 protons) (HYD1)
   Hydrogen [cytosol] + 2 H+ [cytosol] + Ubiquinone-8 [cytosol] -> 2 H+ [extracellular space] + Ubiquinol-8 [cytosol]
   Genes: (g.3277.peg.457 and g.3277.peg.93) or unknown genes and g.3277.peg.1929 and unknown genes and g.3277.peg.899 and unknown genes

5. Cytochrome c nitrite reductase (NTRIR5)
   6 Ferricytochrome c + 2 H2O + Ammonium <-> 6 Ferrocytochrome C + 8 H+ + Nitrite  (cytosol)
   Genes: g.3277.peg.186

6. cytochrome oxidase bd (menaquinol-8: 2 protons) (CYTBD2)
   2 H+ [cytosol] + Menaquinol 8 [cytosol] + 0.5 O2 [cytosol] -> H2O [cytosol] + 2 H+ [extracellular space] + Menaquinone 8 [cytosol]
   Genes: 762966.3.peg.2479 and 762966.3.peg.2480

7. Hydrogenase (menaquinone8: 2 protons) (HYD2)
   Hydrogen [cytosol] + 2 H+ [cytosol] + Menaquinone 8 [cytosol] -> 2 H+ [extracellular space] + Menaquinol 8 [cytosol]
   Genes: g.3277.peg.93 and g.3277.peg.457

8. Dimethyl sulfoxide reductase (Menaquinol 8) (DMSOR1)
   Dimethyl sulfoxide + Menaquinol 8 -> Dimethyl sulfide + H2O + Menaquinone 8  (cytosol)
   Genes: (g.3277.peg.1723 or g.3277.peg.358 or g.3277.peg.1554) and g.3277.peg.649 and unknown gene

9. biomass330
   0.0030965 10-Formyltetrahydrofolate + 0.0030965 2-Demethylmenaquinone 8 + 0.0030965 5-Methyltetrahydrofolate + 0.0030965 acyl carrier protein + 0.025011 Peptidoglycan polymer (n subunits) + 0.0030965 Adenosylcobalamin + 0.42793 L-alanine + 0.0030965 S-Adenosyl-L-methionine + 0.2467 L-argininium(1+) + 0.20083 L-asparagine + 0.20083 L-aspartate(1-) + 40.1102 ATP + 0.0030965 calcium(2+) + 0.0030965 Chloride + 0.010648 cardiolipin (tetraoctadecanoyl, n-C18:0) + 0.010648 cardiolipin (14-methyl-hexadecanoyl, anteiso-C17) + 0.010648 cardiolipin (15-methyl-hexadecanoyl, iso-C17) + 0.0030965 CoA + 0.0030965 Co2+ + 0.025011 core oligosaccharide lipid A + 0.084104 CTP + 0.0030965 Cu2+ + 0.076146 L-cysteine + 0.016616 dATP + 0.015426 dCTP + 0.015426 dGTP + DNA replication + 0.016616 dTTP + 0.0030965 FAD + 0.0030965 Fe2+ + 0.0030965 Fe3+ + 0.21909 L-glutamine + 0.21909 L-glutamate(1-) + 0.50987 Glycine + 0.0030965 Reduced glutathione + 0.13541 GTP + 35.5403 H2O + 0.079264 L-histidine + 0.2418 L-isoleucine + 0.0030965 potassium + 0.37539 L-leucine + 0.28544 L-lysinium(1+) + 0.1278 L-methionine + 0.0030965 magnesium + 0.0030965 Mn2+ + 0.0030965 Menaquinone 8 + 0.0030965 NAD+ + 0.0030965 NADP+ + 0.010648 phosphatidylethanolamine (dioctadecanoyl, n-C18:0) + 0.010648 Phosphatidylethanolamine (14-methyl-hexadecanoyl, anteiso-C17) + 0.010648 Phosphatidylethanolamine (15-methyl-hexadecanoyl, iso-C17) + 0.010648 Phosphatidylglycerol (dioctadecanoyl, n-C18:0) + 0.010648 Phosphatidylglycerol (14-methyl-hexadecanoyl, anteiso-C17) + 0.010648 Phosphatidylglycerol (15-methyl-hexadecanoyl, iso-C17) + 0.15452 L-phenylalanine + 0.0030965 Protoheme + 0.18435 L-proline + Protein biosynthesis + 0.0030965 Putrescine + 0.0030965 Pyridoxal 5-phosphate + 0.0030965 Ubiquinone-8 + 0.0030965 Riboflavin + RNA transcription + 0.17946 L-serine + 0.0030965 Siroheme + 0.0030965 sulfate + 0.0030965 Spermidine + 0.0030965 5,6,7,8-Tetrahydrofolate + 0.0030965 Thiamine diphosphate + 0.21107 L-threonine + 0.047202 L-tryptophan + 0.12068 L-tyrosine + 0.025011 Undecaprenyl diphosphate + 0.090832 UTP + 0.35223 L-valine + 0.0030965 Zinc -> 0.025011 Peptidoglycan polymer (n-1 subunits) + 40 ADP + 0.0030965 apoprotein + Produced biomass + 0.0030965 Cobinamide + 0.0030965 5,6-Dimethylbenzimidazole + 40 H+ + 39.9969 phosphate + 0.4846 Diphosphate  (cytosol)

10. Trimethylamine N-oxide reductase (menaquinol 8) (TMAOR1)
   H+ + Menaquinol 8 + Trimethylamine N-oxide -> H2O + Menaquinone 8 + trimethylamine  (cytosol)
   Genes: (g.3277.peg.1554 or g.3277.peg.358 or g.3277.peg.1723) and g.3277.peg.649 and unknown gene

11. Dimethyl sulfoxide reductase (Demethylmenaquinol 8) (DMSOR2)
   2-Demethylmenaquinol 8 + Dimethyl sulfoxide -> 2-Demethylmenaquinone 8 + Dimethyl sulfide + H2O  (cytosol)
   Genes: unknown gene and g.3277.peg.649 and (g.3277.peg.1554 or g.3277.peg.1723 or g.3277.peg.358)

12. Hydrogenase (Demethylmenaquinone-8: 2 protons) (HYD3), EC 1.18.99.1
   2-Demethylmenaquinone 8 + Hydrogen -> 2-Demethylmenaquinol 8  (cytosol)
   Genes: g.3277.peg.457 and g.3277.peg.93

13. Trimethylamine N-oxide reductase (demethylmenaquinol 8) (TMAOR2)
   2-Demethylmenaquinol 8 + H+ + Trimethylamine N-oxide -> 2-Demethylmenaquinone 8 + H2O + trimethylamine  (cytosol)
   Genes: unknown gene and g.3277.peg.649 and (g.3277.peg.358 or g.3277.peg.1723 or g.3277.peg.1554)

Genes: 762966.3.peg.2502, 762966.3.peg.2503, 762966.3.peg.2504, 762966.3.peg.2505, 762966.3.peg.2506, 762966.3.peg.2507, 762966.3.peg.2508, 762966.3.peg.2509, 762966.3.peg.2479, 762966.3.peg.2480, g.3277.peg.1723, g.3277.peg.358, g.3277.peg.1554, g.3277.peg.649, g.3277.peg.2013, g.3277.peg.794, g.3277.peg.539, g.3277.peg.71, g.3277.peg.394, g.3277.peg.457, g.3277.peg.93, g.3277.peg.1929, g.3277.peg.899, g.3277.peg.186